One subsystem of 291645.0 (lanl/friendlyNets), a genome-scale metabolic model of Bacteroides nordii: 3 reactions and 3 genes.
The model file names no subsystems; reactions are grouped by the subsystem or pathway that their identifiers have in BiGG, VMH, KEGG or MetaCyc, so a group may be only a fragment of its pathway.

- UDP-MurNAc + ATP + L-Alanine → UDP-N-acetylmuramoyl-L-alanine + ADP + Phosphate + H+ in the cytosol. UDP-N-acetylmuramate:L-alanine ligase (ADP-forming) (EC 6.3.2.8), encoded by WP_195661511.1.
- D-Glutamate + ATP + UDP-N-acetylmuramoyl-L-alanine → ADP + Phosphate + H+ + UDP-N-acetylmuramoyl-L-alanyl-D-glutamate in the cytosol. UDP-N-acetylmuramoyl-L-alanine:D-glutamate ligase(ADP-forming) (EC 6.3.2.9), encoded by WP_195661514.1.
- L-Glutamate ⇌ D-Glutamate in the cytosol. glutamate racemase (EC 5.1.1.3), encoded by WP_195660533.1.

Subsystem: D-Glutamine and D-glutamate metabolism